One subsystem of kegg_model (ArnaudBelcour/kegg2bipartitegraph), a genome-scale metabolic model of an organism or community that the file does not name: 10 reactions and 11 genes.

1. 5alpha-pregnane-3alpha,17alpha-diol-20-one:NAD+ oxidoreductase
   5alpha-Pregnan-17alpha-ol-3,20-dione + NADH + H+ -> 5alpha-Pregnane-3alpha,17alpha-diol-20-one + NAD+  (cytosol)
   Genes: K00037 or K00089 or K13369

2. 5alpha-pregnane-3alpha,17alpha-diol-20-one,NADPH---hemoprotein reductase:oxygen oxidoreductase (17alpha-hydroxylating, acetate-releasing)
   5alpha-Pregnane-3alpha,17alpha-diol-20-one + [Reduced NADPH---hemoprotein reductase] + Oxygen -> Androsterone + Acetate + [Oxidized NADPH---hemoprotein reductase] + H2O  (cytosol)
   Genes: K00512

3. androstan-3alpha,17beta-diol:NADP+ 17-oxidoreductase
   Androsterone + NADPH + H+ -> Androstan-3alpha,17beta-diol + NADP+  (cytosol)
   Genes: K04119 or K10207

4. androstan-3alpha,17beta-diol:NAD+ oxidoreductase
   Androstan-3alpha,17beta-diol + NAD+ -> Dihydrotestosterone + NADH + H+  (cytosol)
   Genes: K00061 or K00089 or K11149 or K13369

5. androstan-3alpha,17beta-diol:NADP+ oxidoreductase
   Androstan-3alpha,17beta-diol + NADP+ -> Dihydrotestosterone + NADPH + H+  (cytosol)
   Genes: K00037 or K00089

6. R13039
   Androstan-3alpha,17beta-diol + NAD+ -> Androsterone + NADH + H+  (cytosol)
   Genes: K04119 or K25779

7. 5alpha-pregnan-17alpha-ol-3,20-dione:NADP+ Delta4-oxidoreductase
   5alpha-Pregnan-17alpha-ol-3,20-dione + NADP+ -> 17alpha-Hydroxyprogesterone + NADPH + H+  (cytosol)
   Genes: K12343

8. pregnenolone,NADPH-hemoprotein reductase:oxygen oxidoreductase (17alpha-hydroxylating)
   Pregnenolone + [Reduced NADPH---hemoprotein reductase] + Oxygen -> 17alpha-Hydroxypregnenolone + [Oxidized NADPH---hemoprotein reductase] + H2O  (cytosol)
   Genes: K00512

9. 17alpha-hydroxypregnenolone:NAD+ 3-oxidoreductase
   17alpha-Hydroxypregnenolone + NAD+ -> 17alpha-Hydroxyprogesterone + NADH + H+  (cytosol)
   Genes: K00070

10. 5alpha-pregnane-3alpha,17alpha-diol-20-one:NADP+ 3-oxidoreductase
   5alpha-Pregnan-17alpha-ol-3,20-dione + NADPH + H+ -> 5alpha-Pregnane-3alpha,17alpha-diol-20-one + NADP+  (cytosol)
   Genes: K00037 or K00089

Subsystem: C19-Steroid hormone biosynthesis (androgen backdoor pathway), pregnenolone => androsterone => dihydrotestosterone